C5-Branched dibasic acid metabolism - Sphingomonas sp. M1-B02
KEGG pathway spmb00660
Organism: Sphingomonas sp. M1-B02 (Prokaryotes > Bacteria > Alphaproteobacteria > Sphingomonas)
Derived from the reference map by orthology, which does not show that the pathway is active here.
Only part of this genome's gene assignments is listed here.
Class: Metabolism > Carbohydrate metabolism

Isoleucine biosynthesis, pyruvate => 2-oxobutanoate (module M00535, partly present):
Step 1: Pyruvate => (R)-2-Methylmalate. Reaction R07399.
Step 2: (R)-2-Methylmalate <=> 2-Methylmaleate. (R)-2-Methylmalate <=> 2-Methylmaleate + H2O (R03896, EC 4.2.1.35). Catalysed by 3-isopropylmalate/(R)-2-methylmalate dehydratase large subunit: leuC (OKW87_16910); 3-isopropylmalate/(R)-2-methylmalate dehydratase small subunit: leuD (OKW87_16915).
Step 3: 2-Methylmaleate <=> D-erythro-3-Methylmalate. 2-Methylmaleate + H2O <=> D-erythro-3-Methylmalate (R03898, EC 4.2.1.35). Catalysed by 3-isopropylmalate/(R)-2-methylmalate dehydratase large subunit: leuC; 3-isopropylmalate/(R)-2-methylmalate dehydratase small subunit: leuD.
Step 4: D-erythro-3-Methylmalate <=> 2-Oxobutanoate. 2-Oxobutanoate + CO2 + NADH + H+ <=> D-erythro-3-Methylmalate + NAD+ (R00994, EC 1.1.1.85). Catalysed by 3-isopropylmalate dehydrogenase: leuB (OKW87_16030).

Further reactions:
- Pyruvate => (S)-2-Acetolactate. (S)-2-Acetolactate + CO2 <=> 2 Pyruvate (R00226, EC 2.2.1.6). Catalysed by acetolactate synthase I/III small subunit: ilvN (OKW87_00775).
- Itaconate <=> Itaconyl-CoA. ATP + Itaconate + CoA <=> ADP + Orthophosphate + Itaconyl-CoA (R02404, EC 6.2.1.5). Catalysed by succinyl-CoA synthetase alpha subunit: sucD (OKW87_14375); succinyl-CoA synthetase beta subunit: sucC (OKW87_12085).
